modelKMX_COL (edkerk/pcSecYeastSpecies): Reactions with no subsystem (part 107 of 107)
Organism: an organism or community that the file does not name
17128 reactions and 738 genes.

reaction | equation | compartment | EC | gene rule | PMID
r_KLMA_80401_peptide_translation | 867 ATP + 1734 H2O + 867 GTP + 29 Val-tRNA(Val) + 23 Ile-tRNA(Ile) + 47 Leu-tRNA(Leu) + Trp-tRNA(Trp) + 14 Met-tRNA(Met) + Cys-tRNA(Cys) + 3 His-tRNA(His) + 6 Tyr-tRNA(Tyr) + 38 Ala-tRNA(Ala) + 21 Asn-tRNA(Asn) + 23 Gln-tRNA(Gln) + 24 Gly-tRNA(Gly) + 34 Lys-tRNA(Lys) + 15 Phe-tRNA(Phe) + 15 Pro-tRNA(Pro) + 26 Ser-tRNA(Ser) + 21 Thr-tRNA(Thr) + 37 Asp-tRNA(Asp) + 21 s_0428 + 34 s_0748 → 1734 H+ + 867 ADP + 1734 phosphate + 867 GDP + 29 tRNA(Val), cytoplasmic + 23 tRNA(Ile), cytoplasmic + 47 tRNA(Leu), cytoplasmic + tRNA(Trp), cytoplasmic + 14 tRNA(Met), cytoplasmic + tRNA(Cys), cytoplasmic + 3 tRNA(His), cytoplasmic + 6 tRNA(Tyr), cytoplasmic + 38 tRNA(Ala), cytoplasmic + 21 tRNA(Asn), cytoplasmic + 23 tRNA(Gln), cytoplasmic + 24 tRNA(Gly), cytoplasmic + 34 tRNA(Lys), cytoplasmic + 15 tRNA(Phe), cytoplasmic + 15 tRNA(Pro), cytoplasmic + 26 tRNA(Ser), cytoplasmic + 21 tRNA(Thr), cytoplasmic + 37 tRNA(Asp), cytoplasmic + 21 s_1583 + 34 s_1591 + KLMA 80401 peptide | cytoplasm | - | - | -
r_KLMA_80402_peptide_translation | 171 ATP + 342 H2O + 171 GTP + 3 Val-tRNA(Val) + 2 Ile-tRNA(Ile) + 6 Leu-tRNA(Leu) + 3 Trp-tRNA(Trp) + 3 Met-tRNA(Met) + His-tRNA(His) + 2 Tyr-tRNA(Tyr) + 3 Ala-tRNA(Ala) + 4 Asn-tRNA(Asn) + 3 Gln-tRNA(Gln) + Gly-tRNA(Gly) + 7 Lys-tRNA(Lys) + 3 Phe-tRNA(Phe) + 4 Pro-tRNA(Pro) + 9 Ser-tRNA(Ser) + 5 Thr-tRNA(Thr) + 12 Asp-tRNA(Asp) + 2 s_0428 + 12 s_0748 → 342 H+ + 171 ADP + 342 phosphate + 171 GDP + 3 tRNA(Val), cytoplasmic + 2 tRNA(Ile), cytoplasmic + 6 tRNA(Leu), cytoplasmic + 3 tRNA(Trp), cytoplasmic + 3 tRNA(Met), cytoplasmic + tRNA(His), cytoplasmic + 2 tRNA(Tyr), cytoplasmic + 3 tRNA(Ala), cytoplasmic + 4 tRNA(Asn), cytoplasmic + 3 tRNA(Gln), cytoplasmic + tRNA(Gly), cytoplasmic + 7 tRNA(Lys), cytoplasmic + 3 tRNA(Phe), cytoplasmic + 4 tRNA(Pro), cytoplasmic + 9 tRNA(Ser), cytoplasmic + 5 tRNA(Thr), cytoplasmic + 12 tRNA(Asp), cytoplasmic + 2 s_1583 + 12 s_1591 + KLMA 80402 peptide | cytoplasm | - | - | -
r_KLMA_80413_peptide_translation | 513 ATP + 1026 H2O + 513 GTP + 18 Val-tRNA(Val) + 13 Ile-tRNA(Ile) + 23 Leu-tRNA(Leu) + 2 Trp-tRNA(Trp) + 4 Met-tRNA(Met) + Cys-tRNA(Cys) + 2 His-tRNA(His) + 8 Tyr-tRNA(Tyr) + 35 Ala-tRNA(Ala) + 11 Asn-tRNA(Asn) + 10 Gln-tRNA(Gln) + 11 Gly-tRNA(Gly) + 37 Lys-tRNA(Lys) + 4 Phe-tRNA(Phe) + 15 Pro-tRNA(Pro) + 14 Ser-tRNA(Ser) + 13 Thr-tRNA(Thr) + 4 Asp-tRNA(Asp) + 12 s_0428 + 19 s_0748 → 1026 H+ + 513 ADP + 1026 phosphate + 513 GDP + 18 tRNA(Val), cytoplasmic + 13 tRNA(Ile), cytoplasmic + 23 tRNA(Leu), cytoplasmic + 2 tRNA(Trp), cytoplasmic + 4 tRNA(Met), cytoplasmic + tRNA(Cys), cytoplasmic + 2 tRNA(His), cytoplasmic + 8 tRNA(Tyr), cytoplasmic + 35 tRNA(Ala), cytoplasmic + 11 tRNA(Asn), cytoplasmic + 10 tRNA(Gln), cytoplasmic + 11 tRNA(Gly), cytoplasmic + 37 tRNA(Lys), cytoplasmic + 4 tRNA(Phe), cytoplasmic + 15 tRNA(Pro), cytoplasmic + 14 tRNA(Ser), cytoplasmic + 13 tRNA(Thr), cytoplasmic + 4 tRNA(Asp), cytoplasmic + 12 s_1583 + 19 s_1591 + KLMA 80413 peptide | cytoplasm | - | - | -
COL signal peptide recognition | COL_peptide → COL_translocate_1 | cytoplasm | - | - | -
COL signal peptide recognition | COL_translocate_1 → COL_translocate_2 | cytoplasm | - | - | -
Biding of COL-SRPC-SRC to the translocator SEC61C SRCPC and SRC dissociation | 2 H2O + 2 GTP + COL_translocate_2 → H+ + 2 phosphate + 2 GDP + COL_translocate_3 | cytoplasm | - | - | -
Biding of COL-SRPC-SRC to the translocator SEC61C alternative SRCPC and SRC dissociation | 2 H2O + 2 GTP + COL_translocate_2 → H+ + 2 phosphate + 2 GDP + COL_translocate_3 | cytoplasm | - | - | -
r_COL_peptide_translation | 411 ATP + 822 H2O + 411 GTP + 7 Val-tRNA(Val) + 6 Ile-tRNA(Ile) + 7 Leu-tRNA(Leu) + 2 Met-tRNA(Met) + 6 His-tRNA(His) + 2 Tyr-tRNA(Tyr) + 16 Ala-tRNA(Ala) + 13 Asn-tRNA(Asn) + 12 Gln-tRNA(Gln) + 40 Gly-tRNA(Gly) + 7 Lys-tRNA(Lys) + 7 Phe-tRNA(Phe) + 30 Pro-tRNA(Pro) + 15 Ser-tRNA(Ser) + 10 Thr-tRNA(Thr) + 5 Asp-tRNA(Asp) + 3 s_0428 + 17 s_0748 → 822 H+ + 411 ADP + 822 phosphate + 411 GDP + 7 tRNA(Val), cytoplasmic + 6 tRNA(Ile), cytoplasmic + 7 tRNA(Leu), cytoplasmic + 2 tRNA(Met), cytoplasmic + 6 tRNA(His), cytoplasmic + 2 tRNA(Tyr), cytoplasmic + 16 tRNA(Ala), cytoplasmic + 13 tRNA(Asn), cytoplasmic + 12 tRNA(Gln), cytoplasmic + 40 tRNA(Gly), cytoplasmic + 7 tRNA(Lys), cytoplasmic + 7 tRNA(Phe), cytoplasmic + 30 tRNA(Pro), cytoplasmic + 15 tRNA(Ser), cytoplasmic + 10 tRNA(Thr), cytoplasmic + 5 tRNA(Asp), cytoplasmic + 3 s_1583 + 17 s_1591 + COL_peptide | cytoplasm | - | - | -